Porphyrin and chlorophyll metabolism in Synechocystis sp. PCC 6803
Subsystem of model_without_propensities (StochSS/GillesPy2), a genome-scale metabolic model of Synechocystis sp. PCC 6803. It holds 19 reactions and 16 genes.
The model file names no subsystems; reactions are grouped by the subsystem or pathway that their identifiers have in BiGG, VMH, KEGG or MetaCyc, so a group may be only a fragment of its pathway.

- Chlorophyllide a + H+ + Phytyl diphosphate -> Chlorophyll a + Diphosphate in the cytosplasm. chlorophyll a synthase (EC 2.5.1.62), encoded by slr0056.
- ATP + Cob(I)yrinate a,c diamide + H+ -> Adenosyl cobyrinate diamide + Inorganic triphosphate in the cytosplasm. cob(I)yrinic acid a,c-diamide adenosyltransferase (EC 2.5.1.17), encoded by slr0260.
- ATP + H2O + magnesium + Protoporphyrin <-> ADP + 3 H+ + Magnesium protoporphyrin + Phosphate in the cytosplasm. Mg-protoporphyrin IX magnesium-lyase (EC 6.6.1.1), encoded by slr1030 and slr1055 and slr1777.
- S-Adenosyl-L-methionine + Magnesium protoporphyrin -> S-Adenosyl-L-homocysteine + Magnesium protoporphyrin monomethyl ester in the cytosplasm. S-adenosyl-L-methionine_magnesium-protoporphyrin-IX O-methyltransferase (EC 2.1.1.11), encoded by slr0525.
- H+ + Magnesium protoporphyrin monomethyl ester + NADPH + O2 -> H2O + 13(1)-Hydroxy-magnesium-protoporphyrin IX 13-monomethyl ester + NADP+ in the cytosplasm. magnesium-protoporphyrin-IX 13-monomethyl ester,NADPH_oxygen oxidoreductase (hydroxylating) (EC 1.14.13.81), encoded by sll1214 or sll1874.
- H+ + 13(1)-Hydroxy-magnesium-protoporphyrin IX 13-monomethyl ester + NADPH + O2 -> 2 H2O + NADP+ + 13(1)-Oxo-magnesium-protoporphyrin IX 13-monomethyl ester in the cytosplasm. magnesium-protoporphyrin-IX 13-monomethyl ester,NADPH_oxygen oxidoreductase (hydroxylating) (EC 1.14.13.81), encoded by sll1214 or sll1874.
- H+ + NADPH + O2 + 13(1)-Oxo-magnesium-protoporphyrin IX 13-monomethyl ester -> Divinylprotochlorophyllide + 2 H2O + NADP+ in the cytosplasm. magnesium-protoporphyrin-IX 13-monomethyl ester NADPH_oxygen oxidoreductase (hydroxylating) (EC 1.14.13.81), encoded by sll1214 or sll1874.
- Divinylprotochlorophyllide + H+ + NADPH -> NADP+ + Protochlorophyllide in the cytosplasm. divinyl protochlorophyllide a 8-vinyl-reductase (EC 1.3.1.75), no gene assigned.
- NADP+ + 13(1)-Oxo-magnesium-protoporphyrin IX 13-monomethyl ester -> Divinylprotochlorophyllide + H+ + NADPH in the cytosplasm. magnesium-protoporphyrin-IX 13-monomethyl ester,NADPH, encoded by slr0905.
- 13(1)-Hydroxy-magnesium-protoporphyrin IX 13-monomethyl ester + NADP+ -> H+ + NADPH + 13(1)-Oxo-magnesium-protoporphyrin IX 13-monomethyl ester in the cytosplasm. magnesium-protoporphyrin-IX 13-monomethyl ester,NADPH_, encoded by slr0905.
- H2O + Magnesium protoporphyrin monomethyl ester + NADP+ -> H+ + 13(1)-Hydroxy-magnesium-protoporphyrin IX 13-monomethyl ester + NADPH in the cytosplasm. magnesium-protoporphyrin-IX 13-monomethyl ester,NADPH_h2o oxidoreductase (hydroxylating), encoded by slr0905.
- S-Adenosyl-L-methionine + dihydrosirohydrochlorin -> S-Adenosyl-L-homocysteine + H+ + Precorrin 3 A in the cytosplasm. precorrin-2 C20-methyltransferase (EC 2.1.1.130), encoded by slr1879.
- H+ + 0.5 O2 + Precorrin 3 A -> Precorrin 3B in the cytosplasm. Precorrin 3A + Oxygen <=> Precorrin 3B, no gene assigned.
- S-Adenosyl-L-methionine + Precorrin 3B -> S-Adenosyl-L-homocysteine + 3 H+ + Precorrin 4 in the cytosplasm. precorrin-3B C17-methyltransferase (EC 2.1.1.131), encoded by slr0969.
- S-Adenosyl-L-methionine + Precorrin 4 -> S-Adenosyl-L-homocysteine + H+ + Precorrin 5 in the cytosplasm. precorrin-4 C11-methyltransferase (EC 2.1.1.133), encoded by slr0239.
- H+ + NADPH + Precorrin 6A -> NADP+ + Precorrin 6B in the cytosplasm. precorrin-6A reductase (EC 1.3.1.54), encoded by slr0252.
- 2 S-Adenosyl-L-methionine + Precorrin 6B -> 2 S-Adenosyl-L-homocysteine + CO2 + 2 H+ + Precorrin 8 in the cytosplasm. precorrin-6Y C5,15-methyltransferase (decarboxylating) (EC 2.1.1.132), encoded by sll0099.
- 2 ATP + Reduced ferredoxin + 2 L-Glutamine + H2O + Hydrogenobyrinate -> 2 ADP + Oxidized ferredoxin + 2 L-Glutamate + H+ + Hydrogenobyrinate a,c diamide + Diphosphate in the cytosplasm. Hydrogenobyrinate  <=> Hydrogenobyrinate a,c diamide, encoded by sll1501.
- 4 H+ + Uroporphyrinogen I -> 4 CO2 + Coproporphyrinogen I in the cytosplasm. uroporphyrinogen decarboxylase (uroporphyrinogen I) (EC 4.1.1.37), encoded by slr0536.